Nitrogen metabolism in an organism or community that the file does not name
Subsystem of 946 (emmaatlls/git_repository_emma), a genome-scale metabolic model of an organism or community that the file does not name. It holds 16 reactions and 14 genes.
The model file names no subsystems; reactions are grouped by the subsystem or pathway that their identifiers have in BiGG, VMH, KEGG or MetaCyc, so a group may be only a fragment of its pathway.

1. Allantoinase, EC 3.5.2.5
   Allantoin + H2O → Allantoate + H+  (cytosol)
   Genes: DJGOON_05719

2. N-carbamoylputrescine amidohydrolase
   N-Carbamoylputrescine + 2 H2O + H+ → Bicarbonate + Ammonium + Putrescine  (cytosol)
   Genes: DJGOON_06453

3. Cyanate aminohydrolase, EC 4.2.1.104
   Cyanate + 3 H+ + Bicarbonate → 2 CO2 + Ammonium  (cytosol)
   Genes: DJGOON_03037

4. Urea carboxylase, EC 6.3.4.6
   ATP + Bicarbonate + Urea ⇌ ADP + Allophanate + H+ + Phosphate  (cytosol)
   Genes: DJGOON_02073 or DJGOON_06185

5. Allophanate hydrolase, EC 3.5.1.54
   Allophanate + H2O + 3 H+ → 2 CO2 + 2 Ammonium  (cytosol)
   Genes: DJGOON_02073 or DJGOON_06186 or (DJGOON_06185 and DJGOON_06186)

6. Glutamate dehydrogenase (NAD), EC 1.4.1.2, 1.4.1.3, 1.4.1.4
   L-Glutamate + H2O + NAD+ ⇌ 2-Oxoglutarate + 2 H+ + NADH + Ammonia  (cytosol)
   Genes: DJGOON_01294

7. Carboxylic acid dissociation
   CO2 + H2O ⇌ Carbonic acid  (cytosol)
   Genes: DJGOON_06512

8. NADH:flavorubredoxin oxidoreductase, EC 1.7.1.14
   H+ + NADH + 2 Nitric oxide → H2O + Nitrous oxide + NAD+  (cytosol)
   Genes: DJGOON_01179

9. Nitric oxide dioxygenase, EC 1.14.12.17
   NADH + 2 Nitric oxide + 2 O2 → H+ + NAD+ + 2 Nitrate  (cytosol)
   Genes: DJGOON_00999

10. Ferredoxin-nitrate reductase, EC 1.7.7.2
   2 Reduced ferredoxin + 2 H+ + Nitrate → 2 Oxidized ferredoxin + H2O + Nitrite  (cytosol)
   Genes: DJGOON_05326

11. Nitrite Reductase (NADPH), EC 1.7.1.4
   5 H+ + 3 NADPH + Nitrite → 2 H2O + 3 NADP+ + Ammonium  (cytosol)
   Genes: DJGOON_04548

12. Nitrite reductase (NADH)
   4 H+ + 3 NADH + Nitrite → H2O + 3 NAD+ + Ammonium hydroxide  (cytosol)
   Genes: DJGOON_04548

13. Nitrite reductase (NADPH), EC 1.7.1.4
   4 H+ + 3 NADPH + Nitrite → H2O + 3 NADP+ + Ammonium hydroxide  (cytosol)
   Genes: DJGOON_04548

14. Nitrate reductase (NADH), EC 1.7.1.1, 1.7.1.2
   H+ + NADH + Nitrate → H2O + NAD+ + Nitrite  (cytosol)
   Genes: DJGOON_01282

15. Nitric oxide dioxygenase, EC 1.14.12.17
   NADPH + 2 Nitric oxide + 2 O2 → H+ + NADP+ + 2 Nitrate  (cytosol)
   Genes: DJGOON_00999

16. Ureidoglycolate hydrolase, EC 3.5.1.116, 3.5.3.19
   H2O + 2 H+ + (-)-Ureidoglycolate → CO2 + Glyoxylate + 2 Ammonium  (cytosol)
   Genes: DJGOON_02554